Path2Models BMID000000141126: Riboflavin metabolism
Organism: Propionibacterium freudenreichii subsp. shermanii (strain ATCC 9614 / CIP 103027 / CIRM-BIA1)
11 reactions and 6 genes.
The model assigns no subsystems; reactions are grouped by the KEGG pathway of their KEGG reaction, so a group may be only a fragment of its pathway. Arrows are two-way because the pipeline did not curate directions.

1. ATP:FMN adenylyltransferase (MNXR55426_i), EC 2.7.7.2
   H(+) + ATP + flavin mononucleotide <-> diphosphate(3-) + FAD  (intracellular)
   Genes: PFREUD_14590
   KEGG R00161

2. GTP 7,8-8,9-dihydrolase (diphosphate-forming) (MNXR2835_i), EC 3.5.4.25
   3 H2O + GTP <-> 2 H(+) + diphosphate(3-) + formate + 2,5-diamino-4-hydroxy-6-(5-phosphonatoribosylamino)pyrimidine(3-)  (intracellular)
   Genes: PFREUD_21450
   KEGG R00425

3. 2,5-Diamino-6-hydroxy-4-(5-phosphoribosylamino)-pyrimidine 2-aminohydrolase (MNXR1583_i), EC 3.5.4.26
   H(+) + H2O + 2,5-diamino-4-hydroxy-6-(5-phosphonatoribosylamino)pyrimidine(3-) <-> NH4(+) + 5-amino-6-(5-phospho-D-ribosylamino)uracil  (intracellular)
   Genes: PFREUD_21470
   KEGG R03459

4. 5-amino-6-(5-phosphoribitylamino)uracil:NADP+ 1'-oxidoreductase (MNXR745_i), EC 1.1.1.193
   H(+) + 5-amino-6-(5-phospho-D-ribosylamino)uracil + NADPH <-> 5-amino-6-(5-phospho-D-ribitylamino)uracil + NADP(+)  (intracellular)
   Genes: PFREUD_21470
   KEGG R03458

5. FMNH2:NADP+ oxidoreductase (MNXR55424_i), EC 1.5.1.-, 1.5.1.29, 1.5.1.38, 1.5.1.39
   2 H(+) + flavin mononucleotide + NADPH <-> FMNH2 + NADP(+)  (intracellular)
   Genes: PFREUD_05910
   KEGG R05706

6. FMNH2:NAD+ oxidoreductase (MNXR55427_i), EC 1.5.1.-, 1.5.1.29, 1.5.1.39, 1.5.1.41, 1.5.1.42
   2 H(+) + NADH(2-) + flavin mononucleotide <-> FMNH2 + NAD(+)  (intracellular)
   Genes: PFREUD_05910
   KEGG R05705

7. D-ribulose 5-phosphate formate-lyase (L-3,4-dihydroxybutan-2-one 4-phosphate-forming) (MNXR55201_i), EC 4.1.99.12
   H(+) + 1-deoxy-L-glycero-tetrulose 4-phosphate + formate <-> D-ribulose 5-phosphate(2-)  (intracellular)
   Genes: PFREUD_21450
   KEGG R07281

8. ATP:riboflavin 5'-phosphotransferase (MNXR55877_i), EC 2.7.1.26
   H(+) + flavin mononucleotide + ADP <-> riboflavin + ATP  (intracellular)
   Genes: PFREUD_14590
   KEGG R00549

9. 6,7-Dimethyl-8-(1-D-ribityl)lumazine:6,7-dimethyl-8-(1-D-ribityl)lumazine 2,3-butanediyltransferase (MNXR4584_i), EC 2.5.1.9
   H(+) + riboflavin + 5-amino-6-(D-ribitylamino)uracil <-> H(+) + 2 6,7-dimethyl-8-(1-D-ribityl)lumazine  (intracellular)
   Genes: PFREUD_21460
   KEGG R00066

10. 5-amino-6-(D-ribitylamino)uracil butanedionetransferase (MNXR55878_i), EC 2.5.1.78, 2.5.1.9
   H(+) + 6,7-dimethyl-8-(1-D-ribityl)lumazine + 2 H2O + phosphate <-> H(+) + 1-deoxy-L-glycero-tetrulose 4-phosphate + 5-amino-6-(D-ribitylamino)uracil  (intracellular)
   Genes: PFREUD_21440
   KEGG R04457

11. CTP:riboflavin 5'-phosphotransferase (MNXR57281_i), EC 2.7.1.161
   H(+) + CDP + flavin mononucleotide <-> riboflavin + CTP(3-)  (intracellular)
   Genes: PFREUD_14590
   KEGG R08574

Genes: PFREUD_21450, PFREUD_14590, PFREUD_21470, PFREUD_21440, PFREUD_21460, PFREUD_05910